One subsystem of 1262779.0 (lanl/friendlyNets), a genome-scale metabolic model of Clostridium sp. CAG:217: 5 reactions and 1 gene.
The model file names no subsystems; reactions are grouped by the subsystem or pathway that their identifiers have in BiGG, VMH, KEGG or MetaCyc, so a group may be only a fragment of its pathway.

reaction | equation | compartment | EC | gene rule | PMID
Biotin:CoA ligase (AMP-forming) | BIOT + ATP → PPi + Biotinyl-5-AMP | cytosol | 6.2.1.11, 6.3.4.10, 6.3.4.11 | CDB51195.1 | -
Biotinyl-5'-AMP:apo-[carboxylase] ligase (AMP-forming) | Biotinyl-5-AMP + Apo-[carboxylase] ⇌ AMP + H+ + Holo-[carboxylase] | cytosol | 6.3.4.10, 6.3.4.11, 6.3.4.15 | CDB51195.1 | -
pimelyl-[acyl-carrier protein] methyl ester hydrolase | O-[S-(6-methoxycarbonylhexanoyl)pantetheine-4'-phosphoryl]-L-serine(1-) residue + H2O → Methanol + 7-Hydroxy-7-oxoheptanoyl-[acyl-carrier protein] | cytosol | 3.1.1.85 | - | -
RXN-11484 | L-Alanine + H+ + 7-Hydroxy-7-oxoheptanoyl-[acyl-carrier protein] → CO2 + 8-Amino-7-oxononanoate + ACP | cytosol | 2.3.1.47 | - | -
S-Adenosyl-L-methionine:8-amino-7-oxononanoate aminotransferase | 8-Amino-7-oxononanoate + S-Adenosyl-L-methionine → 7-8-Diaminononanoate + S-Adenosyl-4-methylthio-2-oxobutanoate | cytosol | 2.6.1.62 | - | -

Subsystem: Biotin metabolism